One subsystem of ZS_bin_23_pep (JianfengLiu1/Biohydrogen_GEMs_iMeta), a genome-scale metabolic model of an organism or community that the file does not name: 20 reactions and 15 genes.
The model file names no subsystems; reactions are grouped by the subsystem or pathway that their identifiers have in BiGG, VMH, KEGG or MetaCyc, so a group may be only a fragment of its pathway.

1. Adenylosuccinate synthase, EC 6.3.4.4
   L-Aspartate + GTP + IMP => N6-(1,2-Dicarboxyethyl)-AMP + GDP + 2 H+ + Phosphate  (cytosol)

2. Adenylsuccinate lyase, EC 4.3.2.2
   N6-(1,2-Dicarboxyethyl)-AMP <=> AMP + Fumarate  (cytosol)
   Genes: ZS_bin_23_GM000883

3. Adenylosuccinate lyase, EC 4.3.2.2
   (S)-2-[5-Amino-1-(5-phospho-D-ribosyl)imidazole-4-carboxamido]succinate <=> 5-Amino-1-(5-Phospho-D-ribosyl)imidazole-4-carboxamide + Fumarate  (cytosol)
   Genes: ZS_bin_23_GM000883

4. Phosphoribosylaminoimidazolecarboxamide formyltransferase, EC 2.1.2.3
   10-Formyltetrahydrofolate + 5-Amino-1-(5-Phospho-D-ribosyl)imidazole-4-carboxamide <=> 5-Formamido-1-(5-phospho-D-ribosyl)imidazole-4-carboxamide + 5,6,7,8-Tetrahydrofolate  (cytosol)
   Genes: ZS_bin_23_GM000507

5. IMP cyclohydrolase, EC 2.1.2.3, 3.5.4.10
   H2O + IMP <=> 5-Formamido-1-(5-phospho-D-ribosyl)imidazole-4-carboxamide  (cytosol)

6. Phosphoribosylglycinamide formyltransferase, EC 2.1.2.2
   10-Formyltetrahydrofolate + N1-(5-Phospho-D-ribosyl)glycinamide <=> N2-Formyl-N1-(5-phospho-D-ribosyl)glycinamide + H+ + 5,6,7,8-Tetrahydrofolate  (cytosol)
   Genes: ZS_bin_23_GM000505 or ZS_bin_23_GM000508

7. Phosphoribosylformylglycinamidine synthase, EC 6.3.5.3
   ATP + N2-Formyl-N1-(5-phospho-D-ribosyl)glycinamide + L-Glutamine + H2O => ADP + 2-(Formamido)-N1-(5-phospho-D-ribosyl)acetamidine + L-Glutamate + 2 H+ + Phosphate  (cytosol)

8. Phosphoribosylaminoimidazole synthase, EC 6.3.3.1
   ATP + 2-(Formamido)-N1-(5-phospho-D-ribosyl)acetamidine => ADP + 5-amino-1-(5-phospho-D-ribosyl)imidazole + H+ + Phosphate  (cytosol)
   Genes: ZS_bin_23_GM000504 or ZS_bin_23_GM000508

9. Aspartate carbamoyltransferase, EC 2.1.3.2
   L-Aspartate + Carbamoyl phosphate => N-Carbamoyl-L-aspartate + H+ + Phosphate  (cytosol)
   Genes: ZS_bin_23_GM000356 and ZS_bin_23_GM000357

10. Dihydroorotase, EC 3.5.2.3
   (S)-Dihydroorotate + H2O <=> N-Carbamoyl-L-aspartate + H+  (cytosol)
   Genes: ZS_bin_23_GM000997

11. Dihydoorotic acid dehydrogenase  irreversible, EC 1.3.99.11
   (S)-Dihydroorotate + O2 => Hydrogen peroxide + Orotate  (cytosol)
   Genes: ZS_bin_23_GM000993 or (ZS_bin_23_GM000993 and ZS_bin_23_GM000994)

12. Orotate phosphoribosyltransferase, EC 2.4.2.10
   Orotidine 5'-phosphate + Diphosphate <=> Orotate + 5-Phospho-alpha-D-ribose 1-diphosphate  (cytosol)
   Genes: ZS_bin_23_GM000358

13. Glutamine phosphoribosyldiphosphate amidotransferase, EC 2.4.2.14
   L-Glutamine + H2O + 5-Phospho-alpha-D-ribose 1-diphosphate => L-Glutamate + Diphosphate + 5-Phospho-beta-D-ribosylamine  (cytosol)

14. Phosphoribosylglycinamide synthase, EC 6.3.4.13
   ATP + Glycine + 5-Phospho-beta-D-ribosylamine <=> ADP + N1-(5-Phospho-D-ribosyl)glycinamide + H+ + Phosphate  (cytosol)
   Genes: ZS_bin_23_GM000508

15. GAR transformylase-T, EC 2.1.2.-
   ATP + Formate + N1-(5-Phospho-D-ribosyl)glycinamide => ADP + N2-Formyl-N1-(5-phospho-D-ribosyl)glycinamide + H+ + Phosphate  (cytosol)
   Genes: ZS_bin_23_GM000505

16. IMP dehydrogenase, EC 1.1.1.205
   H2O + IMP + NAD+ => H+ + NADH + Xanthosine 5'-phosphate  (cytosol)
   Genes: ZS_bin_23_GM000928

17. GMP synthase, EC 6.3.5.2
   ATP + L-Glutamine + H2O + Xanthosine 5'-phosphate => AMP + L-Glutamate + GMP + 2 H+ + Diphosphate  (cytosol)
   Genes: ZS_bin_23_GM000141

18. Guanylate kinase  GMPdATP, EC 2.7.4.8
   DATP + GMP <=> DADP + GDP  (cytosol)
   Genes: ZS_bin_23_GM000480

19. Orotidine-5'-phosphate decarboxylase, EC 4.1.1.23
   H+ + Orotidine 5'-phosphate => CO2 + UMP  (cytosol)

20. Phosphoribosylaminoimidazolesuccinocarboxamide synthase, EC 6.3.2.6
   5-amino-1-(5-phospho-D-ribosyl)imidazole-4-carboxylate + L-Aspartate + ATP => (S)-2-[5-Amino-1-(5-phospho-D-ribosyl)imidazole-4-carboxamido]succinate + ADP + H+ + Phosphate  (cytosol)
   Genes: ZS_bin_23_GM000471

Subsystem: Purine and Pyrimidine Biosynthesis